Microbial metabolism in diverse environments - Streptomyces nigrescens (part 3 of 3)
KEGG pathway snig01120
Organism: Streptomyces nigrescens (Prokaryotes > Bacteria > Actinomycetota > Streptomyces)
Projected from a reference pathway through KEGG orthologs, so not all of it need apply to this organism.

Further reactions
* myo-Inositol <=> 2,4,6/3,5-Pentahydroxycyclohexanone. myo-Inositol + NAD+ <=> 2,4,6/3,5-Pentahydroxycyclohexanone + NADH + H+ (R01183, EC 1.1.1.18). Catalysed by myo-inositol 2-dehydrogenase / D-chiro-inositol 1-dehydrogenase: iolG_1 (HEK616_06180), iolG_2 (HEK616_06230).
* 2,4,6/3,5-Pentahydroxycyclohexanone <=> 3D-3,5/4-Trihydroxycyclohexane-1,2-dione. 2,4,6/3,5-Pentahydroxycyclohexanone <=> 3D-3,5/4-Trihydroxycyclohexane-1,2-dione + H2O (R02782, EC 4.2.1.44). Catalysed by inosose dehydratase: HEK616_06240.
* 3D-3,5/4-Trihydroxycyclohexane-1,2-dione <=> 5-Deoxy-D-glucuronate. 3D-3,5/4-Trihydroxycyclohexane-1,2-dione + H2O <=> 5-Deoxy-D-glucuronate (R08603, EC 3.7.1.22). Catalysed by 3D-(3,5/4)-trihydroxycyclohexane-1,2-dione acylhydrolase (decyclizing): HEK616_06280.
* 5-Deoxy-D-glucuronate <=> 2-Deoxy-5-keto-D-gluconic acid (R08503, EC 5.3.1.30). Catalysed by 5-deoxy-glucuronate isomerase: HEK616_06270.
* 2-Deoxy-5-keto-D-gluconic acid <=> 2-Deoxy-5-keto-D-gluconic acid 6-phosphate. 2-Deoxy-5-keto-D-gluconic acid + ATP <=> 2-Deoxy-5-keto-D-gluconic acid 6-phosphate + ADP (R05661, EC 2.7.1.92). Catalysed by 5-dehydro-2-deoxygluconokinase: HEK616_06250.
* Benzoyl phosphate <=> Benzoate. Benzoyl phosphate + H2O <=> Benzoate + Orthophosphate (R01421, EC 3.6.1.7). Catalysed by acylphosphatase: acyP_1 (HEK616_43090), acyP_2 (HEK616_54520).
* Cholesterol <=> Cholest-4-en-3-one. Cholesterol + Oxygen <=> Cholest-4-en-3-one + Hydrogen peroxide (R01459, EC 1.1.3.6). Catalysed by cholesterol oxidase: HEK616_62630.
* Cholest-4-en-3-one <=> Delta4-Dafachronic acid. Cholest-4-en-3-one + 6 Reduced ferredoxin + 6 H+ + 3 Oxygen <=> Delta4-Dafachronic acid + 6 Oxidized ferredoxin + 4 H2O (R11357, EC 1.14.15.29). Catalysed by cholest-4-en-3-one 26-monooxygenase: HEK616_11590.
* Delta4-Dafachronic acid <=> (25S)-3-Oxocholest-4-en-26-oyl-CoA. ATP + Delta4-Dafachronic acid + CoA <=> AMP + Diphosphate + (25S)-3-Oxocholest-4-en-26-oyl-CoA (R10770, EC 6.2.1.42). Catalysed by 3-oxocholest-4-en-26-oate---CoA ligase: HEK616_23230.
* (25S)-3-Oxocholest-4-en-26-oyl-CoA <=> 3-Oxocholest-4,24-dien-26-oyl-CoA. (25S)-3-Oxocholest-4-en-26-oyl-CoA + Acceptor <=> 3-Oxocholest-4,24-dien-26-oyl-CoA + Reduced acceptor (R13463, EC 1.3.99.-). Catalysed by 3-oxocholest-4-en-26-oyl-CoA dehydrogenase alpha subunit: HEK616_23110, HEK616_68440; 3-oxocholest-4-en-26-oyl-CoA dehydrogenase beta subunit: HEK616_68420, HEK616_70070.
* (25R)-3-Oxocholest-4-en-26-oate <=> (25R)-3-Oxocholest-4-en-26-oyl-CoA. (25R)-3-Oxocholest-4-en-26-oate + ATP + CoA <=> (25R)-3-Oxocholest-4-en-26-oyl-CoA + AMP + Diphosphate (R13461, EC 6.2.1.42). Catalysed by 3-oxocholest-4-en-26-oate---CoA ligase: HEK616_23230.
* Pyridoxine <=> Pyridoxal. Pyridoxine + NADP+ <=> Pyridoxal + NADPH + H+ (R01708, EC 1.1.1.65). Catalysed by pyridoxine 4-dehydrogenase: HEK616_27810.
* Pyridoxamine <=> Pyridoxal. Pyridoxamine + H2O + Oxygen <=> Pyridoxal + Ammonia + Hydrogen peroxide (R01710, EC 1.4.3.5). Catalysed by pyridoxamine 5'-phosphate oxidase: HEK616_00220, pdxH (HEK616_62910).
* Pyridoxine <=> Pyridoxal. Pyridoxine + Oxygen <=> Pyridoxal + Hydrogen peroxide (R01711, EC 1.4.3.5). Catalysed by pyridoxamine 5'-phosphate oxidase: HEK616_00220, pdxH.
* L-Homoserine <=> O-Phospho-L-homoserine. ATP + L-Homoserine <=> ADP + O-Phospho-L-homoserine (R01771, EC 2.7.1.39). Catalysed by homoserine kinase: thrB (HEK616_57330).
* O-Phospho-L-homoserine <=> L-Threonine. O-Phospho-L-homoserine + H2O <=> L-Threonine + Orthophosphate (R01466, EC 4.2.3.1). Catalysed by threonine synthase: HEK616_57340, HEK616_63610.
* L-Threonine <=> Glycine. L-Threonine <=> Glycine + Acetaldehyde (R00751, EC 4.1.2.48). Catalysed by threonine aldolase: HEK616_21610.
* L-Homoserine <=> L-Aspartate 4-semialdehyde. L-Homoserine + NAD+ <=> L-Aspartate 4-semialdehyde + NADH + H+ (R01773, EC 1.1.1.3). Catalysed by homoserine dehydrogenase: HEK616_57350.
* L-Homoserine <=> L-Aspartate 4-semialdehyde. L-Homoserine + NADP+ <=> L-Aspartate 4-semialdehyde + NADPH + H+ (R01775, EC 1.1.1.3). Catalysed by homoserine dehydrogenase: HEK616_57350.
* Androstenedione <=> Androsta-1,4-diene-3,17-dione. Androstenedione + Acceptor <=> Androsta-1,4-diene-3,17-dione + Reduced acceptor (R09884, EC 1.3.99.4). Catalysed by 3-oxosteroid 1-dehydrogenase: ksdD (HEK616_31510).
* Androsta-1,4-diene-3,17-dione <=> 9alpha-Hydroxyandrosta-1,4-diene-3,17-dione. Androsta-1,4-diene-3,17-dione + 2 Reduced ferredoxin + 2 H+ + Oxygen <=> 9alpha-Hydroxyandrosta-1,4-diene-3,17-dione + 2 Oxidized ferredoxin + H2O (R09860, EC 1.14.15.30). Catalysed by 3-ketosteroid 9alpha-monooxygenase subunit A: HEK616_31380; 3-ketosteroid 9alpha-monooxygenase subunit B: HEK616_31400.
* 3-Hydroxy-9,10-secoandrosta-1,3,5(10)-triene-9,17-dione <=> 3,4-Dihydroxy-9,10-secoandrosta-1,3,5(10)-triene-9,17-dione. 3-Hydroxy-9,10-secoandrosta-1,3,5(10)-triene-9,17-dione + Reduced FMN + Oxygen <=> 3,4-Dihydroxy-9,10-secoandrosta-1,3,5(10)-triene-9,17-dione + FMN + H2O (R09819, EC 1.14.14.12). Catalysed by 3-hydroxy-9,10-secoandrosta-1,3,5(10)-triene-9,17-dione monooxygenase: HEK616_31450, HEK616_31460.
* 3,4-Dihydroxy-9,10-secoandrosta-1,3,5(10)-triene-9,17-dione <=> 3-Hydroxy-5,9,17-trioxo-4,5:9,10-disecoandrosta-1(10),2-dien-4-oate. 3,4-Dihydroxy-9,10-secoandrosta-1,3,5(10)-triene-9,17-dione + Oxygen <=> 3-Hydroxy-5,9,17-trioxo-4,5:9,10-disecoandrosta-1(10),2-dien-4-oate (R04597, EC 1.13.11.25). Catalysed by 3,4-dihydroxy-9,10-secoandrosta-1,3,5(10)-triene-9,17-dione 4,5-dioxygenase: hsaC (HEK616_31480).
* Links 3-Hydroxy-5,9,17-trioxo-4,5:9,10-disecoandrosta-1(10),2-dien-4-oate and 3-[(3aS,4S,7aS)-7a-Methyl-1,5-dioxo-octahydro-1H-inden-4-yl]propanoate. 3-Hydroxy-5,9,17-trioxo-4,5:9,10-disecoandrosta-1(10),2-dien-4-oate + H2O <=> 3-[(3aS,4S,7aS)-7a-Methyl-1,5-dioxo-octahydro-1H-inden-4-yl]propanoate + (2Z,4Z)-2-Hydroxyhexa-2,4-dienoate (R09883, EC 3.7.1.17). Catalysed by 4,5:9,10-diseco-3-hydroxy-5,9,17-trioxoandrosta-1(10),2-diene-4-oate hydrolase: mhpC (HEK616_31470).
* 3-[(3aS,4S,7aS)-7a-Methyl-1,5-dioxo-octahydro-1H-inden-4-yl]propanoate <=> 3-[(3aS,4S,7aS)-7a-Methyl-1,5-dioxo-octahydro-1H-inden-4-yl]propanoyl-CoA. ATP + 3-[(3aS,4S,7aS)-7a-Methyl-1,5-dioxo-octahydro-1H-inden-4-yl]propanoate + CoA <=> AMP + Diphosphate + 3-[(3aS,4S,7aS)-7a-Methyl-1,5-dioxo-octahydro-1H-inden-4-yl]propanoyl-CoA (R10769, EC 6.2.1.41). Catalysed by HIP---CoA ligase: HEK616_00360, HEK616_31540.
* 3-[(3aS,4S,7aS)-7a-Methyl-1,5-dioxo-octahydro-1H-inden-4-yl]propanoyl-CoA <=> 3-[(3aS,4S,5R,7aS)-5-Hydroxy-7a-methyl-1-oxooctahydro-1H-inden-4-yl]propanoyl-CoA (R13475, EC 1.1.-.-). Catalysed by hydroxylacyl dehydrogenase: fabG_3 (HEK616_31190).
* epsilon-Caprolactone <=> 6-Hydroxyhexanoic acid. epsilon-Caprolactone + H2O <=> 6-Hydroxyhexanoic acid (R03751, EC 3.1.1.17). Catalysed by gluconolactonase: HEK616_76830.
* N-Succinyl-LL-2,6-diaminoheptanedioate <=> LL-2,6-Diaminoheptanedioate. N-Succinyl-LL-2,6-diaminoheptanedioate + H2O <=> Succinate + LL-2,6-Diaminoheptanedioate (R02734, EC 3.5.1.18). Catalysed by succinyl-diaminopimelate desuccinylase: HEK616_59240.
* LL-2,6-Diaminoheptanedioate <=> meso-2,6-Diaminoheptanedioate (R02735, EC 5.1.1.7). Catalysed by diaminopimelate epimerase: dapF (HEK616_52800).
* meso-2,6-Diaminoheptanedioate <=> L-Lysine. meso-2,6-Diaminoheptanedioate <=> L-Lysine + CO2 (R00451, EC 4.1.1.20). Catalysed by diaminopimelate decarboxylase: HEK616_02940, lysA_1 (HEK616_21180), lysA_2 (HEK616_32280), lysA_3 (HEK616_36830), lysA_4 (HEK616_57360), lysA_5 (HEK616_68780).
* L-Fuculose 1-phosphate <=> (S)-Lactaldehyde + Glycerone phosphate. L-Fuculose 1-phosphate <=> Glycerone phosphate + (S)-Lactaldehyde (R02262, EC 4.1.2.17). Catalysed by L-fuculose-phosphate aldolase: HEK616_16320.
* D-Fructose <=> D-Fructose 1-phosphate. Protein N(pi)-phospho-L-histidine + D-Fructose <=> Protein histidine + D-Fructose 1-phosphate (R03232, EC 2.7.1.202). Catalysed by fructose PTS system EIIBC or EIIC component: HEK616_01020.
* 2-Carboxy-2,5-dihydro-5-oxofuran-2-acetate <=> 3-Carboxy-cis,cis-muconate (R03307, EC 5.5.1.2). Catalysed by 3-carboxy-cis,cis-muconate cycloisomerase: HEK616_49730.
* 2-Carboxy-2,5-dihydro-5-oxofuran-2-acetate <=> 2-Oxo-2,3-dihydrofuran-5-acetate. 2-Carboxy-2,5-dihydro-5-oxofuran-2-acetate <=> 2-Oxo-2,3-dihydrofuran-5-acetate + CO2 (R03470, EC 4.1.1.44). Catalysed by 4-carboxymuconolactone decarboxylase: pcaC (HEK616_78730); 3-oxoadipate enol-lactonase / 4-carboxymuconolactone decarboxylase: HEK616_48200, HEK616_49720.
* D-Allose 6-phosphate <=> D-Allulose 6-phosphate (R09030, EC 5.3.1.6). Catalysed by ribose 5-phosphate isomerase B: HEK616_07660.
* 3-Hydroxy-3-(4-methylpent-3-en-1-yl)glutaryl-CoA <=> 7-Methyl-3-oxo-6-octenoyl-CoA. 3-Hydroxy-3-(4-methylpent-3-en-1-yl)glutaryl-CoA <=> 7-Methyl-3-oxo-6-octenoyl-CoA + Acetate (R08090, EC 4.1.3.4). Catalysed by hydroxymethylglutaryl-CoA lyase: HEK616_05770.
* 7-Methyl-3-oxo-6-octenoyl-CoA <=> 5-Methylhex-4-enoyl-CoA + Acetyl-CoA. 7-Methyl-3-oxo-6-octenoyl-CoA + CoA <=> 5-Methylhex-4-enoyl-CoA + Acetyl-CoA (R08091, EC 2.3.1.16). Catalysed by acetyl-CoA acyltransferase: HEK616_11810, HEK616_50640.
* (2E)-5-Methylhexa-2,4-dienoyl-CoA <=> 3-Hydroxy-5-methylhex-4-enoyl-CoA. (2E)-5-Methylhexa-2,4-dienoyl-CoA + H2O <=> 3-Hydroxy-5-methylhex-4-enoyl-CoA (R08093, EC 4.2.1.17). Catalysed by enoyl-CoA hydratase: HEK616_56290; 3-hydroxyacyl-CoA dehydrogenase / enoyl-CoA hydratase / 3-hydroxybutyryl-CoA epimerase: HEK616_45960.
* 3-Hydroxy-5-methylhex-4-enoyl-CoA <=> 5-Methyl-3-oxo-4-hexenoyl-CoA. 3-Hydroxy-5-methylhex-4-enoyl-CoA + NAD+ <=> 5-Methyl-3-oxo-4-hexenoyl-CoA + NADH + H+ (R08094, EC 1.1.1.35). Catalysed by 3-hydroxyacyl-CoA dehydrogenase / enoyl-CoA hydratase / 3-hydroxybutyryl-CoA epimerase: HEK616_45960.
* 5-Methyl-3-oxo-4-hexenoyl-CoA <=> 3-Methylcrotonyl-CoA. 5-Methyl-3-oxo-4-hexenoyl-CoA + CoA <=> 3-Methylcrotonyl-CoA + Acetyl-CoA (R08095, EC 2.3.1.16). Catalysed by acetyl-CoA acyltransferase: HEK616_11810, HEK616_50640.
* 4-Hydroxyphenylglyoxylate <=> 4-Hydroxybenzaldehyde. 4-Hydroxyphenylglyoxylate <=> 4-Hydroxybenzaldehyde + CO2 (R02672, EC 4.1.1.7). Catalysed by benzoylformate decarboxylase: mdlC (HEK616_82070).
* O-Phospho-L-serine <=> 3-Phosphonooxypyruvate. O-Phospho-L-serine + 2-Oxoglutarate <=> 3-Phosphonooxypyruvate + L-Glutamate (R04173, EC 2.6.1.52). Catalysed by phosphoserine aminotransferase: serC (HEK616_63210).
* 2,3,4,5-Tetrahydrodipicolinate <=> (2S,4S)-4-Hydroxy-2,3,4,5-tetrahydrodipicolinate. 2,3,4,5-Tetrahydrodipicolinate + NAD+ + H2O <=> (2S,4S)-4-Hydroxy-2,3,4,5-tetrahydrodipicolinate + NADH + H+ (R04198, EC 1.17.1.8). Catalysed by 4-hydroxy-tetrahydrodipicolinate reductase: dapB (HEK616_53280).
* 2,3,4,5-Tetrahydrodipicolinate <=> (2S,4S)-4-Hydroxy-2,3,4,5-tetrahydrodipicolinate. 2,3,4,5-Tetrahydrodipicolinate + NADP+ + H2O <=> (2S,4S)-4-Hydroxy-2,3,4,5-tetrahydrodipicolinate + NADPH + H+ (R04199, EC 1.17.1.8). Catalysed by 4-hydroxy-tetrahydrodipicolinate reductase: dapB.
* Protoanemonin <=> cis-Acetylacrylate. Protoanemonin + H2O <=> cis-Acetylacrylate (R05510, EC 3.1.1.45). Catalysed by carboxymethylenebutenolidase: HEK616_32090, HEK616_43290, HEK616_77360.
* 2,3,4,5-Tetrahydrodipicolinate <=> N-Succinyl-2-L-amino-6-oxoheptanedioate. Succinyl-CoA + 2,3,4,5-Tetrahydrodipicolinate + H2O <=> CoA + N-Succinyl-2-L-amino-6-oxoheptanedioate (R04365, EC 2.3.1.117). Catalysed by 2,3,4,5-tetrahydropyridine-2,6-dicarboxylate N-succinyltransferase: dapD (HEK616_15870).
* N-Succinyl-LL-2,6-diaminoheptanedioate <=> N-Succinyl-2-L-amino-6-oxoheptanedioate. N-Succinyl-LL-2,6-diaminoheptanedioate + 2-Oxoglutarate <=> N-Succinyl-2-L-amino-6-oxoheptanedioate + L-Glutamate (R04475, EC 2.6.1.17). Catalysed by acetylornithine/N-succinyldiaminopimelate aminotransferase: argD (HEK616_19860); N-succinyldiaminopimelate aminotransferase: HEK616_71740.
* cis-4-Carboxymethylenebut-2-en-4-olide <=> 2-Maleylacetate. cis-4-Carboxymethylenebut-2-en-4-olide + H2O <=> 2-Maleylacetate (R03893, EC 3.1.1.45). Catalysed by carboxymethylenebutenolidase: HEK616_32090, HEK616_43290, HEK616_77360.
* Parathion <=> Paraoxon. Parathion + [Reduced NADPH---hemoprotein reductase] + Oxygen <=> Paraoxon + [Oxidized NADPH---hemoprotein reductase] + Sulfur + H2O (R05259, EC 1.14.14.1). Catalysed by cytochrome P450 / NADPH-cytochrome P450 reductase: cypB (HEK616_44710).
* Chloroacetaldehyde <=> Chloroacetic acid. Chloroacetaldehyde + NAD+ + H2O <=> Chloroacetic acid + NADH + H+ (R05286, EC 1.2.1.3). Catalysed by aldehyde dehydrogenase (NAD+): HEK616_11690, HEK616_18110, HEK616_27900, HEK616_61070, HEK616_66140.
* Chloroacetic acid <=> Glycolate. Chloroacetic acid + H2O <=> Glycolate + Hydrochloric acid (R05287, EC 3.8.1.2). Catalysed by 2-haloacid dehalogenase: HEK616_30880, dehII (HEK616_38300).
* trans-3-Chloro-2-propene-1-ol <=> trans-3-Chloroallyl aldehyde. trans-3-Chloro-2-propene-1-ol + NAD+ <=> trans-3-Chloroallyl aldehyde + NADH + H+ (R05233, EC 1.1.1.1). Catalysed by alcohol dehydrogenase: HEK616_22670; S-(hydroxymethyl)glutathione dehydrogenase / alcohol dehydrogenase: HEK616_11880, HEK616_18120; alcohol dehydrogenase, propanol-preferring: adh.
* trans-3-Chloroallyl aldehyde <=> trans-3-Chloroacrylic acid. trans-3-Chloroallyl aldehyde + H2O <=> trans-3-Chloroacrylic acid + 2 H+ (R05237, EC 1.2.1.3). Catalysed by aldehyde dehydrogenase (NAD+): HEK616_11690, HEK616_18110, HEK616_27900, HEK616_61070, HEK616_66140.
* cis-3-Chloro-2-propene-1-ol <=> cis-3-Chloroallyl aldehyde. cis-3-Chloro-2-propene-1-ol + NAD+ <=> cis-3-Chloroallyl aldehyde + NADH + H+ (R05234, EC 1.1.1.1). Catalysed by alcohol dehydrogenase: HEK616_22670; S-(hydroxymethyl)glutathione dehydrogenase / alcohol dehydrogenase: HEK616_11880, HEK616_18120; alcohol dehydrogenase, propanol-preferring: adh.
* cis-3-Chloroallyl aldehyde <=> cis-3-Chloroacrylic acid. cis-3-Chloroallyl aldehyde + H2O <=> cis-3-Chloroacrylic acid + 2 H+ (R05238, EC 1.2.1.3). Catalysed by aldehyde dehydrogenase (NAD+): HEK616_11690, HEK616_18110, HEK616_27900, HEK616_61070, HEK616_66140.
* Benzoylacetyl-CoA <=> Benzoyl-CoA. Benzoylacetyl-CoA + CoA <=> Benzoyl-CoA + Acetyl-CoA (R05506, EC 2.3.1.16). Catalysed by acetyl-CoA acyltransferase: HEK616_11810, HEK616_50640.
* 3-(3-Hydroxyphenyl)propanoic acid <=> 3-(2,3-Dihydroxyphenyl)propanoate. 3-(3-Hydroxyphenyl)propanoic acid + Oxygen + NADH + H+ <=> 3-(2,3-Dihydroxyphenyl)propanoate + H2O + NAD+ (R06786, EC 1.14.13.127). Catalysed by 3-(3-hydroxy-phenyl)propionate hydroxylase: HEK616_52950.
* Phenylpropanoate <=> cis-3-(Carboxy-ethyl)-3,5-cyclo-hexadiene-1,2-diol. Phenylpropanoate + Oxygen + NADH + H+ <=> cis-3-(Carboxy-ethyl)-3,5-cyclo-hexadiene-1,2-diol + NAD+ (R06782, EC 1.14.12.19). Catalysed by 3-phenylpropionate/trans-cinnamate dioxygenase ferredoxin reductase component: HEK616_09590, HEK616_13900; 3-phenylpropionate/trans-cinnamate dioxygenase ferredoxin component: HEK616_15810, hcaC_1, hcaC_2.
* cis-2-Chloro-4-carboxymethylenebut-2-en-1,4-olide <=> 2-Chloromaleylacetate. cis-2-Chloro-4-carboxymethylenebut-2-en-1,4-olide + H2O <=> 2-Chloromaleylacetate (R05511, EC 3.1.1.45). Catalysed by carboxymethylenebutenolidase: HEK616_32090, HEK616_43290, HEK616_77360.
* trans-4-Carboxymethylenebut-2-en-4-olide <=> 2-Maleylacetate. trans-4-Carboxymethylenebut-2-en-4-olide + H2O <=> 2-Maleylacetate (R06838, EC 3.1.1.45). Catalysed by carboxymethylenebutenolidase: HEK616_32090, HEK616_43290, HEK616_77360.
* 2,5-Dichloro-carboxymethylenebut-2-en-4-olide <=> 2,5-Dichloro-4-oxohex-2-enedioate. 2,5-Dichloro-carboxymethylenebut-2-en-4-olide + H2O <=> 2,5-Dichloro-4-oxohex-2-enedioate (R06835, EC 3.1.1.45). Catalysed by carboxymethylenebutenolidase: HEK616_32090, HEK616_43290, HEK616_77360.
* 1-Hydroxymethylnaphthalene <=> 1-Naphthaldehyde. 1-Hydroxymethylnaphthalene + NAD+ <=> 1-Naphthaldehyde + NADH + H+ (R06917, EC 1.1.1.1). Catalysed by alcohol dehydrogenase: HEK616_22670; S-(hydroxymethyl)glutathione dehydrogenase / alcohol dehydrogenase: HEK616_11880, HEK616_18120; alcohol dehydrogenase, propanol-preferring: adh.
* (2-Naphthyl)methanol <=> 2-Naphthaldehyde. (2-Naphthyl)methanol + NAD+ <=> 2-Naphthaldehyde + NADH + H+ (R06927, EC 1.1.1.1). Catalysed by alcohol dehydrogenase: HEK616_22670; S-(hydroxymethyl)glutathione dehydrogenase / alcohol dehydrogenase: HEK616_11880, HEK616_18120; alcohol dehydrogenase, propanol-preferring: adh.
* 2-Phenylacetamide <=> Phenylacetic acid. 2-Phenylacetamide + H2O <=> Phenylacetic acid + Ammonia (R02540, EC 3.5.1.4). Catalysed by amidase: HEK616_27190, HEK616_46060, amiE, HEK616_52630.
* alpha-Oxo-benzeneacetic acid <=> Benzaldehyde. alpha-Oxo-benzeneacetic acid <=> Benzaldehyde + CO2 (R01764, EC 4.1.1.7). Catalysed by benzoylformate decarboxylase: mdlC.
* Benzamide <=> Benzoate. Benzamide + H2O <=> Benzoate + Ammonia (R05590, EC 3.5.1.4). Catalysed by amidase: HEK616_27190, HEK616_46060, amiE, HEK616_52630.
* Trinitrotoluene <=> 4-Hydroxylamino-2,6-dinitrotoluene. Trinitrotoluene + 2 NADPH + 2 H+ <=> 4-Hydroxylamino-2,6-dinitrotoluene + 2 NADP+ + H2O (R08014, EC 1.-.-.-). Catalysed by N-ethylmaleimide reductase: HEK616_16090, nemA (HEK616_50830), HEK616_81310.
* 2,4-Diamino-6-nitrotoluene <=> 2,4-Diamino-6-hydroxylaminotoluene (R08034, EC 1.12.99.6). Catalysed by hydrogenase large subunit: HEK616_39350; hydrogenase small subunit: HEK616_39370.
* Trinitrotoluene <=> 4-Hydroxylamino-2,6-dinitrotoluene. Trinitrotoluene + 2 NADH + 2 H+ <=> 4-Hydroxylamino-2,6-dinitrotoluene + 2 NAD+ + H2O (R08017, EC 1.-.-.-). Catalysed by N-ethylmaleimide reductase: HEK616_16090, nemA, HEK616_81310.
* Trinitrotoluene <=> 2-Hydroxylamino-4,6-dinitrotoluene. Trinitrotoluene + 2 NADH + 2 H+ <=> 2-Hydroxylamino-4,6-dinitrotoluene + 2 NAD+ + H2O (R08042, EC 1.-.-.-). Catalysed by N-ethylmaleimide reductase: HEK616_16090, nemA, HEK616_81310.
* 5-Fluoromuconolactone <=> 2-Maleylacetate. 5-Fluoromuconolactone + H2O <=> 2-Maleylacetate + Hydrofluoric acid (R08120, EC 3.1.1.45). Catalysed by carboxymethylenebutenolidase: HEK616_32090, HEK616_43290, HEK616_77360.
* 4-Fluoromuconolactone <=> 2-Maleylacetate. 4-Fluoromuconolactone + H2O <=> 2-Maleylacetate + Hydrofluoric acid (R08121, EC 3.1.1.45). Catalysed by carboxymethylenebutenolidase: HEK616_32090, HEK616_43290, HEK616_77360.
* L-Fucose <=> L-Fucono-1,5-lactone. L-Fucose + NAD+ <=> L-Fucono-1,5-lactone + NADH + H+ (R08926, EC 1.1.1.122). Catalysed by D-threo-aldose 1-dehydrogenase: HEK616_18930.
* L-Fucono-1,5-lactone <=> L-Fuconate. L-Fucono-1,5-lactone + H2O <=> L-Fuconate (R10689, EC 3.1.1.120). Catalysed by L-fucono-1,5-lactonase: HEK616_18940.
* L-Fuconate <=> 2-Dehydro-3-deoxy-L-fuconate. L-Fuconate <=> 2-Dehydro-3-deoxy-L-fuconate + H2O (R03688, EC 4.2.1.68). Catalysed by L-fuconate dehydratase: HEK616_18880.
* 2,3,5-Trichlorodienelactone <=> 2,3,5-Trichloromaleylacetate. 2,3,5-Trichlorodienelactone + H2O <=> 2,3,5-Trichloromaleylacetate (R09136, EC 3.1.1.45). Catalysed by carboxymethylenebutenolidase: HEK616_32090, HEK616_43290, HEK616_77360.
* 3-Chloro-2-methyldienelactone <=> 3-Chloro-2-methylmaleylacetate. 3-Chloro-2-methyldienelactone + H2O <=> 3-Chloro-2-methylmaleylacetate (R09220, EC 3.1.1.45). Catalysed by carboxymethylenebutenolidase: HEK616_32090, HEK616_43290, HEK616_77360.
* 2-Chloro-5-methyl-cis-dienelactone <=> 2-Chloro-5-methylmaleylacetate. 2-Chloro-5-methyl-cis-dienelactone + H2O <=> 2-Chloro-5-methylmaleylacetate (R09222, EC 3.1.1.45). Catalysed by carboxymethylenebutenolidase: HEK616_32090, HEK616_43290, HEK616_77360.
* 1D-chiro-Inositol <=> 1-Keto-D-chiro-inositol. 1D-chiro-Inositol + NAD+ <=> 1-Keto-D-chiro-inositol + NADH + H+ (R09951, EC 1.1.1.369). Catalysed by myo-inositol 2-dehydrogenase / D-chiro-inositol 1-dehydrogenase: iolG_1, iolG_2.
* Methanesulfonic acid <=> Sulfite. Methanesulfonic acid + Reduced FMN + Oxygen <=> FMN + Sulfite + H2O + Formaldehyde (R10206, EC 1.14.14.34, 1.14.14.5). Catalysed by FMN reductase: HEK616_44170; alkanesulfonate monooxygenase: HEK616_19290, ssuD_1 (HEK616_43780), HEK616_44190.
* 3,24-Dioxocholest-4-en-26-oyl-CoA <=> 3-Oxochol-4-en-24-oyl-CoA. 3,24-Dioxocholest-4-en-26-oyl-CoA + CoA <=> 3-Oxochol-4-en-24-oyl-CoA + Propanoyl-CoA (R13467, EC 2.3.1.16). Catalysed by acetyl-CoA acyltransferase: HEK616_11810, HEK616_50640.
* 3,22-Dioxochol-4-en-24-oyl-CoA <=> 3-Oxopregnene-20-carboxyl-CoA. 3,22-Dioxochol-4-en-24-oyl-CoA + CoA <=> 3-Oxopregnene-20-carboxyl-CoA + Acetyl-CoA (R13471, EC 2.3.1.16). Catalysed by acetyl-CoA acyltransferase: HEK616_11810, HEK616_50640.
* 3-Oxo-4,17-pregnadiene-20-carboxyl-CoA <=> 17-Hydroxy-3-oxo-4-pregnene-20-carboxyl-CoA. 3-Oxo-4,17-pregnadiene-20-carboxyl-CoA + H2O <=> 17-Hydroxy-3-oxo-4-pregnene-20-carboxyl-CoA (R13473, EC 4.2.1.-). Catalysed by 3-oxo-4,17-pregnadiene-20-carboxyl-CoA hydratase alpha subunit: HEK616_68430; 3-oxo-4,17-pregnadiene-20-carboxyl-CoA hydratase beta subunit: HEK616_68410.
* 17-Hydroxy-3-oxo-4-pregnene-20-carboxyl-CoA <=> Androstenedione. 17-Hydroxy-3-oxo-4-pregnene-20-carboxyl-CoA <=> Androstenedione + Propanoyl-CoA (R13474, EC 4.1.3.-). Catalysed by 17-hydroxy-3-oxo-4-pregnene-20-carboxyl-CoA lyase: HEK616_68400.
* 3-[(3aS,4S,5R,7aS)-5-Hydroxy-7a-methyl-1-oxooctahydro-1H-inden-4-yl]-3-oxopropanoyl-CoA <=> (3aS,4S,5R,7aS)-5-Hydroxy-7a-methyl-1-oxooctahydro-1H-indene-4-carboxyl-CoA + Acetyl-CoA. 3-[(3aS,4S,5R,7aS)-5-Hydroxy-7a-methyl-1-oxooctahydro-1H-inden-4-yl]-3-oxopropanoyl-CoA + CoA <=> (3aS,4S,5R,7aS)-5-Hydroxy-7a-methyl-1-oxooctahydro-1H-indene-4-carboxyl-CoA + Acetyl-CoA (R13479, EC 2.3.1.16). Catalysed by acetyl-CoA acyltransferase: HEK616_11810, HEK616_50640.
* (3aS,4S,5R,7aS)-5-Hydroxy-7a-methyl-1-oxooctahydro-1H-indene-4-carboxyl-CoA <=> (7aS)-7a-Methyl-1,5-dioxo-2,3,5,6,7,7a-hexahydro-1H-indene-4-carboxyl-CoA (R13480). Catalysed by hydroxylacyl dehydrogenase: fabG_3.
* 9-Carboxy-6-methyl-3,7-dioxononanoyl-CoA <=> 7-Carboxy-4-methyl-5-oxoheptanoyl-CoA. 9-Carboxy-6-methyl-3,7-dioxononanoyl-CoA + CoA <=> 7-Carboxy-4-methyl-5-oxoheptanoyl-CoA + Acetyl-CoA (R13483, EC 2.3.1.16). Catalysed by acetyl-CoA acyltransferase: HEK616_11810, HEK616_50640.

Other genes on the map
* HEK616_44160: dimethyl sulfone monooxygenase SfnG [K17228; EC 1.14.14.35]
* paaG_4 (HEK616_31320): HIEC-CoA hydrolase [K28227; EC 4.1.-.-]
* paaG_3 (HEK616_31170): enoyl-CoA hydratase [K28232; EC 4.2.1.-]

Modules complete in this genome
* Ectoine biosynthesis, aspartate => ectoine (M00033)
* Pentose phosphate pathway (Pentose phosphate cycle) (M00004)
* Pentose phosphate pathway, oxidative phase, glucose-6P => ribulose-5P (M00006)
* Pentose phosphate pathway, non-oxidative phase, fructose-6P => ribose-5P (M00007)
* Assimilatory sulfate reduction, sulfate => H2S (M00176)
* Phosphate acetyltransferase-acetate kinase pathway, acetyl-CoA => acetate (M00579)
* CAM (Crassulacean acid metabolism), dark (M00168)

Related pathways
* Glycolysis / Gluconeogenesis; Citrate cycle (TCA cycle); Pentose phosphate pathway; Fructose and mannose metabolism; Ascorbate and aldarate metabolism; Purine metabolism; Glycine, serine and threonine metabolism; Lysine biosynthesis; Lysine degradation; Tyrosine metabolism; Phenylalanine metabolism; Chlorocyclohexane and chlorobenzene degradation; Benzoate degradation; Fluorobenzoate degradation; Phosphonate and phosphinate metabolism; Inositol phosphate metabolism; Pyruvate metabolism; Dioxin degradation; Xylene degradation; Toluene degradation; Chloroalkane and chloroalkene degradation; Naphthalene degradation; Aminobenzoate degradation; Glyoxylate and dicarboxylate metabolism; Nitrotoluene degradation; Styrene degradation; Methane metabolism; Carbon fixation by Calvin cycle; Other carbon fixation pathways; Vitamin B6 metabolism; Nicotinate and nicotinamide metabolism; Pinene, camphor and geraniol degradation; Nitrogen metabolism; Sulfur metabolism; Caprolactam degradation; Steroid degradation
